Vitamin B6 metabolism in Salmonella enterica subsp houtenae serovar 16 z4 z32 str RKS3027
Subsystem of AGORA2 Salmonella enterica subsp houtenae serovar 16 z4 z32 str RKS3027, a genome-scale metabolic model of Salmonella enterica subsp houtenae serovar 16 z4 z32 str RKS3027, version 2.01. It holds 13 reactions and 14 genes.

1. pyridoxine 5-phosphate synthase (PDX5PSYN), EC 2.6.99.2
   3-Amino-2-oxopropyl phosphate + 1-deoxy-D-xylulose 5-phosphate => 2 H2O + H+ + Pyridoxine 5-phosphate + phosphate  (cytosol)
   Genes: 1240348.7.2502.peg
   MetaNetX MNXR8716

2. Pyridoxine 5-Phosphate Oxidase (PDX5PO), EC 1.4.3.5
   O2 + Pyridoxine 5-phosphate => Hydrogen peroxide + Pyridoxal 5-phosphate  (cytosol)
   Genes: 1240348.7.1271.peg
   MetaNetX MNXR4138

3. Pyridoxal 5-Phosphate Phosphatase (PYDXPP), EC 3.1.3.74
   H2O + Pyridoxal 5-phosphate => phosphate + Pyridoxal  (cytosol)
   Genes: 1240348.7.712_16.peg
   Rhea 20536; KEGG R00173; MetaNetX MNXR103368

4. Pyridoxal Kinase (PYDXK), EC 2.7.1.35
   ATP + Pyridoxal => ADP + H+ + Pyridoxal 5-phosphate  (cytosol)
   Genes: 1240348.7.1269_11.peg or 1240348.7.2377_11.peg
   Rhea 10227; KEGG R00174; MetaNetX MNXR103361

5. pyridoxine 5-phosphate oxidase (anaerboic (PDX5PO2), EC 1.4.3.5
   NAD+ + Pyridoxine 5-phosphate => H+ + NADH + Pyridoxal 5-phosphate  (cytosol)

6. Erythronate 4-phosphate (4per) dehydrogenase (PERD), EC 1.1.1.290
   4-Phospho-D-erythronate + NAD+ <=> H+ + NADH + 2-Oxo-3-hydroxy-4-phosphobutanoate  (cytosol)
   Genes: 1240348.7.2257_3.peg or 1240348.7.2890_4.peg
   MetaNetX MNXR4160

7. O-Phospho-4-hydroxy-L-threonine:2-oxoglutarate aminotransferase (OHPBAT), EC 2.6.1.52
   L-glutamate + 2-Oxo-3-hydroxy-4-phosphobutanoate <=> 2-Oxoglutarate + O-Phospho-4-hydroxy-L-threonine  (cytosol)
   Genes: 1240348.7.886.peg
   MetaNetX MNXR32039

8. 4-Hydroxy-L-threonine synthase (4HTHRS), EC 4.2.3.1
   H2O + O-Phospho-4-hydroxy-L-threonine => 4-Hydroxy-L-threonine + phosphate  (cytosol)
   Genes: D088_RS1000000972415
   MetaNetX MNXR239

9. NAD-dependent threonine 4-phosphate dehydrogenase (PHTHRDH), EC 1.1.1.262
   NAD+ + O-Phospho-4-hydroxy-L-threonine <=> 2-Amino-3-oxo-4-phosphonooxybutyrate + H+ + NADH  (cytosol)
   Genes: 1240348.7.113_6.peg or 1240348.7.200_6.peg
   MetaNetX MNXR85368

10. Pyridoxine biosynthesis glutamine amidotransferase (PLPS), EC 2.4.2.-
   Glyceraldehyde 3-phosphate + L-glutamine + D-ribulose 5-phosphate(2-) => L-glutamate + 3 H2O + H+ + phosphate + Pyridoxal 5-phosphate  (cytosol)
   MetaNetX MNXR79873

11. Pyridoxamine Kinase (PYDAMK), EC 2.7.1.35
   ATP + Pyridoxamine => ADP + H+ + Pyridoxamine 5-phosphate  (cytosol)
   Genes: D088_RS1000000977825 or D088_RS1000000982685
   Rhea 25107; KEGG R02493; MetaNetX MNXR103357

12. Pyridoxamine 5-Phosphate Oxidase (PYAM5POr), EC 1.4.3.5
   H2O + O2 + Pyridoxamine 5-phosphate => Hydrogen peroxide + Ammonium + Pyridoxal 5-phosphate  (cytosol)
   Genes: D088_RS1000000977835
   MetaNetX MNXR84084

13. Pyridoxine Kinase (PYDXNK), EC 2.7.1.35
   ATP + Pyridoxine => ADP + H+ + Pyridoxine 5-phosphate  (cytosol)
   Genes: D088_RS1000000982685 or D088_RS1000000977825
   Rhea 25111; KEGG R01909; MetaNetX MNXR103362

Genes: D088_RS1000000972415, 1240348.7.886.peg, 1240348.7.1271.peg, 1240348.7.2502.peg, 1240348.7.2257_3.peg, 1240348.7.2890_4.peg, 1240348.7.113_6.peg, 1240348.7.200_6.peg, D088_RS1000000977835, D088_RS1000000977825, D088_RS1000000982685, 1240348.7.1269_11.peg, 1240348.7.2377_11.peg, 1240348.7.712_16.peg